AGORA2 Enterococcus faecium E1573: Glycerophospholipid metabolism
Organism: Enterococcus faecium E1573
112 reactions and 21 genes.

1. 14-methyl-hexa-decanoyl-ACP[acyl-carrier-protein] transferase, EC 2.3.1.180
   14-methyl-hexa-decanoyl-ACP + CoA <=> acyl carrier protein + fa12coa,Anteiso-C17:0 CoA Anteisoheptadecanoyl-CoA  (cytosol)
   Genes: OI5_RS13605 or OI5_RS17560
   MetaNetX MNXR53361

2. 2-methylbutanoyl-CoA[acyl-carrier-protein] transferase, EC 2.3.1.180
   2-methylbutanoyl-CoA(4-) + acyl carrier protein <=> 2-methylbutanoyl-ACP,2-methylbutyryl-ACP + CoA  (cytosol)
   Genes: OI5_RS13605 or OI5_RS17560
   MetaNetX MNXR53357

3. 12-methyl-tetra-decanoyl-ACP[acyl-carrier-protein] transferase, EC 2.3.1.180
   12-methyl-tetra-decanoyl-ACP + CoA <=> acyl carrier protein + fa4coa,Anteiso-C15:0 CoA Anteisopentadecanoyl-CoA  (cytosol)
   Genes: OI5_RS17560 or OI5_RS13605
   MetaNetX MNXR53360

4. 2-methylpropionyl-CoA[acyl-carrier-protein] transferase, EC 2.3.1.180
   acyl carrier protein + isobutyryl-CoA(4-) <=> 2-methylpropionyl-ACP,isobutyryl-ACP + CoA  (cytosol)
   Genes: OI5_RS13605 or OI5_RS17560
   MetaNetX MNXR53359

5. 14-methyl-pentadecanoyl-ACP[acyl-carrier-protein] transferase, EC 2.3.1.180
   14-methyl-pentadecanoyl-ACP + CoA <=> acyl carrier protein + fa6coa,Iso-C16:0 CoA Isohexadecanoyl-CoA  (cytosol)
   Genes: OI5_RS17560 or OI5_RS13605
   MetaNetX MNXR53365

6. 15-methyl-hexa-decanoyl-ACP[acyl-carrier-protein] transferase, EC 2.3.1.180
   15-methyl-hexa-decanoyl-ACP + CoA <=> acyl carrier protein + fa11coa, Iso-C17:0 CoA Isoheptadecanoyl-CoA  (cytosol)
   Genes: OI5_RS13605 or OI5_RS17560
   MetaNetX MNXR53363

7. 13-methyl-tetra-decanoyl-ACP[acyl-carrier-protein] transferase, EC 2.3.1.180
   13-methyl-tetra-decanoyl-ACP + CoA <=> acyl carrier protein + fa3coa,Iso-C15:0 CoA Isopentadecanoyl-CoA  (cytosol)
   Genes: OI5_RS17560 or OI5_RS13605
   MetaNetX MNXR53362

8. 12-methyl-tridecanoyl-ACP[acyl-carrier-protein] transferase, EC 2.3.1.180
   12-methyl-tridecanoyl-ACP + CoA <=> acyl carrier protein + fa1coa,Iso-C14:0 CoA Isotetradecanoyl-CoA  (cytosol)
   Genes: OI5_RS13605 or OI5_RS17560
   MetaNetX MNXR53364

9. 3-methylbutanoyl-CoA[acyl-carrier-protein] transferase, EC 2.3.1.180
   acyl carrier protein + Isovaleryl-CoA <=> 3-methylbutanoyl-ACP,isovaleryl-ACP + CoA  (cytosol)
   Genes: OI5_RS17560 or OI5_RS13605
   MetaNetX MNXR53358

10. hexadecanoyl-ACP[acyl-carrier-protein] transferase, EC 2.3.1.180
   CoA + Palmitoyl-ACP (n-C16:0ACP) <=> acyl carrier protein + Palmitoyl-CoA (n-C16:0CoA)  (cytosol)
   Genes: OI5_RS13605 or OI5_RS17560
   MetaNetX MNXR78083

11. stearyl-ACP[acyl-carrier-protein] transferase, EC 2.3.1.180
   CoA + Octadecanoyl-ACP (n-C18:0ACP) <=> acyl carrier protein + Stearoyl-CoA (n-C18:0CoA)  (cytosol)
   Genes: OI5_RS17560 or OI5_RS13605
   MetaNetX MNXR53368

12. tetradecanoyl-ACP[acyl-carrier-protein] transferase, EC 2.3.1.180
   CoA + Myristoyl-ACP (n-C14:0ACP) <=> acyl carrier protein + Tetradecanoyl-CoA (n-C14:0CoA)  (cytosol)
   Genes: OI5_RS17560 or OI5_RS13605
   MetaNetX MNXR53366

13. myristoyl-1-acylglycerol-3-phosphate O-acyltransferase, EC 2.3.1.51
   1-tetradecanoyl-sn-glycerol 3-phosphate + Tetradecanoyl-CoA (n-C14:0CoA) => CoA + 1,2-ditetradecanoyl-sn-glycerol 3-phosphate  (cytosol)
   Genes: OI5_RS10720
   MetaNetX MNXR94333

14. CDP-diacylglycerol synthetase (n-C14:0), EC 2.7.7.41
   CTP + H+ + 1,2-ditetradecanoyl-sn-glycerol 3-phosphate => CDP-1,2-ditetradecanoylglycerol + Diphosphate  (cytosol)
   Genes: OI5_RS07780
   MetaNetX MNXR82152

15. Phosphatidylglycerol synthase (n-C14:0), EC 2.7.8.5
   CDP-1,2-ditetradecanoylglycerol + Glycerol 3-phosphate => CMP + H+ + Phosphatidylglycerophosphate (ditetradecanoyl, n-C14:0)  (cytosol)
   Genes: OI5_RS13780 or OI5_RS11570
   MetaNetX MNXR69693

16. stearoyl-1-acylglycerol-3-phosphate O-acyltransferase, EC 2.3.1.51
   1-octadecanoyl-sn-glycerol 3-phosphate + Stearoyl-CoA (n-C18:0CoA) => CoA + 1,2-dioctadecanoyl-sn-glycerol 3-phosphate  (cytosol)
   Genes: OI5_RS10720
   MetaNetX MNXR94334

17. CDP-diacylglycerol synthetase (n-C18:0), EC 2.7.7.41
   CTP + H+ + 1,2-dioctadecanoyl-sn-glycerol 3-phosphate => CDP-1,2-dioctadecanoylglycerol + Diphosphate  (cytosol)
   Genes: OI5_RS07780
   MetaNetX MNXR82154

18. Phosphatidylglycerol synthase (n-C18:0), EC 2.7.8.5
   CDP-1,2-dioctadecanoylglycerol + Glycerol 3-phosphate => CMP + H+ + Phosphatidylglycerophosphate (dioctadecanoyl, n-C18:0)  (cytosol)
   Genes: OI5_RS11570 or OI5_RS13780
   MetaNetX MNXR69698

19. phosphatidylglycerol phosphate phosphatase (n-C18:0), EC 3.1.3.27
   H2O + Phosphatidylglycerophosphate (dioctadecanoyl, n-C18:0) => Phosphatidylglycerol (dioctadecanoyl, n-C18:0) + phosphate  (cytosol)
   MetaNetX MNXR69686

20. stearoyl-cardiolipin synthase, EC 2.7.8.-
   2 Phosphatidylglycerol (dioctadecanoyl, n-C18:0) <=> cardiolipin (tetraoctadecanoyl, n-C18:0) + Glycerol  (cytosol)
   Genes: OI5_RS08945 or OI5_RS14670
   MetaNetX MNXR80555

21. myristoyl-cardiolipin synthase, EC 2.7.8.-
   2 Phosphatidylglycerol (ditetradecanoyl, n-C14:0) <=> cardiolipin (tetratetradecanoyl, n-C14:0) + Glycerol  (cytosol)
   Genes: OI5_RS14670 or OI5_RS08945
   MetaNetX MNXR94338

22. palmitoyl-cardiolipin synthase, EC 2.7.8.-
   2 Phosphatidylglycerol (dihexadecanoyl, n-C16:0) <=> cardiolipin (tetrahexadecanoyl, n-C16:0) + Glycerol  (cytosol)
   Genes: OI5_RS14670 or OI5_RS08945
   MetaNetX MNXR80553

23. anteisopentadecanoyl-cardiolipin synthase, EC 2.7.8.-
   2 Phosphatidylglycerol (12-methyl-tetradecanoyl, anteiso-C15) <=> cardiolipin (12-methyl-tetradecanoyl, anteiso-C15) + Glycerol  (cytosol)
   Genes: OI5_RS14670 or OI5_RS08945
   MetaNetX MNXR80560

24. anteisoheptadecanoyl-cardiolipin synthase, EC 2.7.8.-
   2 Phosphatidylglycerol (14-methyl-hexadecanoyl, anteiso-C17) <=> cardiolipin (14-methyl-hexadecanoyl, anteiso-C17) + Glycerol  (cytosol)
   Genes: OI5_RS14670 or OI5_RS08945
   MetaNetX MNXR80557

25. isotetradecanoyl-cardiolipin synthase, EC 2.7.8.-
   2 Phosphatidylglycerol (12-methyltridecanoyl, iso-C14) <=> cardiolipin (12-methyl-tridecanoyl, iso-C14) + Glycerol  (cytosol)
   Genes: OI5_RS08945 or OI5_RS14670
   MetaNetX MNXR80558

26. isopentadecanoyl-cardiolipin synthase, EC 2.7.8.-
   2 Phosphatidylglycerol (13-methyltetradecanoyl, iso-C15) <=> cardiolipin (13-methyl-tetradecanoyl, iso-C15) + Glycerol  (cytosol)
   Genes: OI5_RS08945 or OI5_RS14670
   MetaNetX MNXR80559

27. isohexadecanoyl-cardiolipin synthase, EC 2.7.8.-
   2 Phosphatidylglycerol (14-methylpentadecanoyl, iso-C16) <=> cardiolipin (14-methyl-pentadecanoyl, iso-C16) + Glycerol  (cytosol)
   Genes: OI5_RS14670 or OI5_RS08945
   MetaNetX MNXR80561

28. isoheptadecanoyl-cardiolipin synthase, EC 2.7.8.-
   2 Phosphatidylglycerol (15-methyl-hexadecanoyl, iso-C17) <=> cardiolipin (15-methyl-hexadecanoyl, iso-C17) + Glycerol  (cytosol)
   Genes: OI5_RS08945 or OI5_RS14670
   MetaNetX MNXR80556

29. Glycerol dehydrogenase, EC 1.1.1.6
   Glycerol + NAD+ => glycerone + H+ + NADH  (cytosol)
   Genes: OI5_RS06735 or OI5_RS09960 or OI5_RS19340
   MetaNetX MNXR69172

30. Glycerol Kinase, EC 2.7.1.30
   ATP + Glycerol => ADP + Glycerol 3-phosphate + H+  (cytosol)
   Genes: OI5_RS13760
   Rhea 21647; KEGG R00847; MetaNetX MNXR100348

31. glycerol-3-phosphate acyltransferase (C12:0), EC 2.3.1.15
   Dodecanoyl-ACP (n-C12:0ACP) + Glycerol 3-phosphate => 1-acyl-sn-glycerol 3-phosphate(2-) + acyl carrier protein  (cytosol)
   Genes: OI5_RS12670 and OI5_RS15025
   MetaNetX MNXR55513

32. 1-tetradecanoyl-sn-glycerol 3-phosphate O-acyltransferase (n-C12:0), EC 2.3.1.51
   1-acyl-sn-glycerol 3-phosphate(2-) + Dodecanoyl-ACP (n-C12:0ACP) => acyl carrier protein + 1,2-didodecanoyl-sn-glycerol 3-phosphate  (cytosol)
   Genes: OI5_RS10720
   MetaNetX MNXR68311

33. CDP-diacylglycerol synthetase (n-C12:0), EC 2.7.7.41
   CTP + H+ + 1,2-didodecanoyl-sn-glycerol 3-phosphate => CDP-1,2-didodecanoylglycerol + Diphosphate  (cytosol)
   Genes: OI5_RS07780
   MetaNetX MNXR68647

34. Phosphatidylglycerol synthase (n-C12:0), EC 2.7.8.5
   CDP-1,2-didodecanoylglycerol + Glycerol 3-phosphate => CMP + H+ + Phosphatidylglycerophosphate (didodecanoyl, n-C12:0)  (cytosol)
   Genes: OI5_RS11570 or OI5_RS13780
   MetaNetX MNXR69692

35. glycerol-3-phosphate acyltransferase (C14:0), EC 2.3.1.15
   Glycerol 3-phosphate + Myristoyl-ACP (n-C14:0ACP) => 1-tetradecanoyl-sn-glycerol 3-phosphate + acyl carrier protein  (cytosol)
   Genes: OI5_RS12670 and OI5_RS15025
   MetaNetX MNXR69065

36. 1-tetradecanoyl-sn-glycerol 3-phosphate O-acyltransferase (n-C14:0), EC 2.3.1.51
   1-tetradecanoyl-sn-glycerol 3-phosphate + Myristoyl-ACP (n-C14:0ACP) => acyl carrier protein + 1,2-ditetradecanoyl-sn-glycerol 3-phosphate  (cytosol)
   Genes: OI5_RS10720
   MetaNetX MNXR81582

37. glycerol-3-phosphate acyltransferase (C14:1), EC 2.3.1.15
   Glycerol 3-phosphate + cis-tetradec-7-enoyl-[acyl-carrier protein] (n-C14:1) => 1-tetradec-7-enoyl-sn-glycerol 3-phosphate + acyl carrier protein  (cytosol)
   Genes: OI5_RS12670 and OI5_RS15025
   MetaNetX MNXR69066

38. 1-tetradec-7-enoyl-sn-glycerol 3-phosphate O-acyltransferase (n-C14:1), EC 2.3.1.51
   1-tetradec-7-enoyl-sn-glycerol 3-phosphate + cis-tetradec-7-enoyl-[acyl-carrier protein] (n-C14:1) => acyl carrier protein + 1,2-ditetradec-7-enoyl-sn-glycerol 3-phosphate  (cytosol)
   Genes: OI5_RS10720
   MetaNetX MNXR68313

39. CDP-diacylglycerol synthetase (n-C14:1), EC 2.7.7.41
   CTP + H+ + 1,2-ditetradec-7-enoyl-sn-glycerol 3-phosphate => CDP-1,2-ditetradec-7-enoylglycerol + Diphosphate  (cytosol)
   Genes: OI5_RS07780
   MetaNetX MNXR68649

40. Phosphatidylglycerol synthase (n-C14:1), EC 2.7.8.5
   CDP-1,2-ditetradec-7-enoylglycerol + Glycerol 3-phosphate => CMP + H+ + Phosphatidylglycerophosphate (ditetradec-7-enoyl, n-C14:1)  (cytosol)
   Genes: OI5_RS11570 or OI5_RS13780
   MetaNetX MNXR69694

41. glycerol-3-phosphate acyltransferase (C16:0), EC 2.3.1.15
   Glycerol 3-phosphate + Palmitoyl-ACP (n-C16:0ACP) => 1-hexadecanoyl-sn-glycerol 3-phosphate + acyl carrier protein  (cytosol)
   Genes: OI5_RS12670 and OI5_RS15025
   MetaNetX MNXR69067

42. palmitoyl-1-acylglycerol-3-phosphate O-acyltransferase, EC 2.3.1.51
   1-hexadecanoyl-sn-glycerol 3-phosphate + Palmitoyl-CoA (n-C16:0CoA) => CoA + 1,2-dihexadecanoyl-sn-glycerol 3-phosphate  (cytosol)
   Genes: OI5_RS10720
   MetaNetX MNXR94332

43. CDP-diacylglycerol synthetase (n-C16:0), EC 2.7.7.41
   CTP + H+ + 1,2-dihexadecanoyl-sn-glycerol 3-phosphate => CDP-1,2-dihexadecanoylglycerol + Diphosphate  (cytosol)
   Genes: OI5_RS07780
   MetaNetX MNXR82153

44. Phosphatidylglycerol synthase (n-C16:0), EC 2.7.8.5
   CDP-1,2-dihexadecanoylglycerol + Glycerol 3-phosphate => CMP + H+ + Phosphatidylglycerophosphate (dihexadecanoyl, n-C16:0)  (cytosol)
   Genes: OI5_RS13780 or OI5_RS11570
   MetaNetX MNXR69695

45. 1-hexadecanoyl-sn-glycerol 3-phosphate O-acyltransferase (n-C16:0), EC 2.3.1.51
   1-hexadecanoyl-sn-glycerol 3-phosphate + Palmitoyl-ACP (n-C16:0ACP) => acyl carrier protein + 1,2-dihexadecanoyl-sn-glycerol 3-phosphate  (cytosol)
   Genes: OI5_RS10720
   MetaNetX MNXR81583

46. glycerol-3-phosphate acyltransferase (C16:1), EC 2.3.1.15
   Glycerol 3-phosphate + cis-hexadec-9-enoyl-[acyl-carrier protein] (n-C16:1) => 1-hexadec-9-enoyl-sn-glycerol 3-phosphate + acyl carrier protein  (cytosol)
   Genes: OI5_RS15025 and OI5_RS12670
   MetaNetX MNXR82925

47. 1-hexadec-7-enoyl-sn-glycerol 3-phosphate O-acyltransferase (n-C16:1), EC 2.3.1.51
   1-hexadec-9-enoyl-sn-glycerol 3-phosphate + cis-hexadec-9-enoyl-[acyl-carrier protein] (n-C16:1) => acyl carrier protein + 1,2-dihexadec-9-enoyl-sn-glycerol 3-phosphate  (cytosol)
   Genes: OI5_RS10720
   MetaNetX MNXR81585

48. CDP-diacylglycerol synthetase (n-C16:1), EC 2.7.7.41
   CTP + H+ + 1,2-dihexadec-9-enoyl-sn-glycerol 3-phosphate => CDP-1,2-dihexadec-9-enoylglycerol + Diphosphate  (cytosol)
   Genes: OI5_RS07780
   MetaNetX MNXR68652

49. Phosphatidylglycerol synthase (n-C16:1), EC 2.7.8.5
   CDP-1,2-dihexadec-9-enoylglycerol + Glycerol 3-phosphate => CMP + H+ + Phosphatidylglycerophosphate (dihexadec-9-enoyl, n-C16:1)  (cytosol)
   Genes: OI5_RS13780 or OI5_RS11570
   MetaNetX MNXR69697

50. glycerol-3-phosphate acyltransferase (C18:0), EC 2.3.1.15
   Glycerol 3-phosphate + Octadecanoyl-ACP (n-C18:0ACP) => 1-octadecanoyl-sn-glycerol 3-phosphate + acyl carrier protein  (cytosol)
   Genes: OI5_RS12670 and OI5_RS15025
   MetaNetX MNXR82926

51. 1-octadecanoyl-sn-glycerol 3-phosphate O-acyltransferase (n-C18:0), EC 2.3.1.51
   1-octadecanoyl-sn-glycerol 3-phosphate + Octadecanoyl-ACP (n-C18:0ACP) => acyl carrier protein + 1,2-dioctadecanoyl-sn-glycerol 3-phosphate  (cytosol)
   Genes: OI5_RS10720
   MetaNetX MNXR81586

52. glycerol-3-phosphate acyltransferase (C18:1), EC 2.3.1.15
   Glycerol 3-phosphate + cis-octadec-11-enoyl-[acyl-carrier protein] (n-C18:1) => 1-octadec-11-enoyl-sn-glycerol 3-phosphate + acyl carrier protein  (cytosol)
   Genes: OI5_RS12670 and OI5_RS15025
   MetaNetX MNXR82928

53. 1-octadec-7-enoyl-sn-glycerol 3-phosphate O-acyltransferase (n-C18:1), EC 2.3.1.51
   1-octadec-11-enoyl-sn-glycerol 3-phosphate + cis-octadec-11-enoyl-[acyl-carrier protein] (n-C18:1) => acyl carrier protein + 1,2-dioctadec-11-enoyl-sn-glycerol 3-phosphate  (cytosol)
   Genes: OI5_RS10720
   MetaNetX MNXR81588

54. CDP-diacylglycerol synthetase (n-C18:1), EC 2.7.7.41
   CTP + H+ + 1,2-dioctadec-11-enoyl-sn-glycerol 3-phosphate => CDP-1,2-dioctadec-11-enoylglycerol + Diphosphate  (cytosol)
   Genes: OI5_RS07780
   MetaNetX MNXR68654

55. Phosphatidylglycerol synthase (n-C18:1), EC 2.7.8.5
   CDP-1,2-dioctadec-11-enoylglycerol + Glycerol 3-phosphate => CMP + H+ + Phosphatidylglycerophosphate (dioctadec-11-enoyl, n-C18:1)  (cytosol)
   Genes: OI5_RS11570 or OI5_RS13780
   MetaNetX MNXR69699

56. anteisopentadecanoyl-glycerol-3-phosphate O-acyltransferase, EC 2.3.1.15
   fa4coa,Anteiso-C15:0 CoA Anteisopentadecanoyl-CoA + Glycerol 3-phosphate + H+ => 1-anteisopentadecanoyl-sn-glycerol 3-phosphate (12-methyl-tetradecanoyl, anteiso-C15) + CoA  (cytosol)
   Genes: OI5_RS15025 and OI5_RS12670
   MetaNetX MNXR28666

57. anteisopentadecanoyl-1-acylglycerol-3-phosphate O-acyltransferase, EC 2.3.1.51
   1-anteisopentadecanoyl-sn-glycerol 3-phosphate (12-methyl-tetradecanoyl, anteiso-C15) + fa4coa,Anteiso-C15:0 CoA Anteisopentadecanoyl-CoA => CoA + H+ + 1,2-dianteisopentadecanoyl-sn-glycerol 3-phosphate (12-methyl-tetradecanoyl, anteiso-C15)  (cytosol)
   Genes: OI5_RS10720
   MetaNetX MNXR28675

58. anteisopentadecanoyl-phosphatidate cytidylyltransferase, EC 2.7.7.41
   CTP + H+ + 1,2-dianteisopentadecanoyl-sn-glycerol 3-phosphate (12-methyl-tetradecanoyl, anteiso-C15) => CDP-1,2-dianteisopentadecanoylglycerol (12-methyl-tetradecanoyl, anteiso-C15) + Diphosphate  (cytosol)
   Genes: OI5_RS07780
   MetaNetX MNXR80505

59. anteisopentadecanoyl-CDPdiacylglycerolsn-glycerol-3-phosphate 3-phosphatidyltransferase, EC 2.7.8.5
   CDP-1,2-dianteisopentadecanoylglycerol (12-methyl-tetradecanoyl, anteiso-C15) + Glycerol 3-phosphate => CMP + H+ + Phosphatidylglycerophosphate (12-methyl-tetradecanoyl, anteiso-C15)  (cytosol)
   Genes: OI5_RS11570 or OI5_RS13780
   MetaNetX MNXR28720

60. anteisoheptadecanoyl-glycerol-3-phosphate O-acyltransferase, EC 2.3.1.15
   fa12coa,Anteiso-C17:0 CoA Anteisoheptadecanoyl-CoA + Glycerol 3-phosphate => 1-anteisoheptadecanoyl-sn-glycerol 3-phosphate (14-methyl-hexadecanoyl, anteiso-C17) + CoA  (cytosol)
   Genes: OI5_RS12670 and OI5_RS15025
   MetaNetX MNXR28663

61. anteisoheptadecanoyl-1-acylglycerol-3-phosphate O-acyltransferase, EC 2.3.1.51
   1-anteisoheptadecanoyl-sn-glycerol 3-phosphate (14-methyl-hexadecanoyl, anteiso-C17) + fa12coa,Anteiso-C17:0 CoA Anteisoheptadecanoyl-CoA => CoA + 1,2-dianteisoheptadecanoyl-sn-glycerol 3-phosphate (14-methyl-hexadecanoyl, anteiso-C17)  (cytosol)
   Genes: OI5_RS10720
   MetaNetX MNXR28671

62. anteisoheptadecanoyl-phosphatidate cytidylyltransferase, EC 2.7.7.41
   CTP + H+ + 1,2-dianteisoheptadecanoyl-sn-glycerol 3-phosphate (14-methyl-hexadecanoyl, anteiso-C17) => CDP-1,2-dianteisoheptadecanoylglycerol (14-methyl-hexadecanoyl, anteiso-C17) + Diphosphate  (cytosol)
   Genes: OI5_RS07780
   MetaNetX MNXR80502

63. anteisoheptadecanoyl-CDPdiacylglycerolsn-glycerol-3-phosphate 3-phosphatidyltransferase, EC 2.7.8.5
   CDP-1,2-dianteisoheptadecanoylglycerol (14-methyl-hexadecanoyl, anteiso-C17) + Glycerol 3-phosphate => CMP + H+ + Phosphatidylglycerophosphate (14-methyl-hexadecanoyl, anteiso-C17)  (cytosol)
   Genes: OI5_RS13780 or OI5_RS11570
   MetaNetX MNXR28717

64. anteisoheptadecanoyl-Phosphatidylglycerophosphate phosphohydrolase, EC 3.1.3.27
   H2O + Phosphatidylglycerophosphate (14-methyl-hexadecanoyl, anteiso-C17) => Phosphatidylglycerol (14-methyl-hexadecanoyl, anteiso-C17) + phosphate  (cytosol)
   MetaNetX MNXR28723

65. anteisoheptadecanoyl-CDPdiacylglycerol-serine O-phosphatidyltransferase, EC 2.7.8.8
   CDP-1,2-dianteisoheptadecanoylglycerol (14-methyl-hexadecanoyl, anteiso-C17) + L-serine => CMP + H+ + Phosphatidylserine (14-methyl-hexadecanoyl, anteiso-C17)  (cytosol)
   MetaNetX MNXR28684

66. anteisoheptadecanoyl-phosphatidylserine decarboxylase, EC 4.1.1.65
   H+ + Phosphatidylserine (14-methyl-hexadecanoyl, anteiso-C17) => CO2 + Phosphatidylethanolamine (14-methyl-hexadecanoyl, anteiso-C17)  (cytosol)
   MetaNetX MNXR28690

67. anteisoheptadecanoyl-phosphatidic acid phosphatase, EC 3.1.3.4
   H2O + 1,2-dianteisoheptadecanoyl-sn-glycerol 3-phosphate (14-methyl-hexadecanoyl, anteiso-C17) => 1,2-Dianteisoheptadecanoyl-sn-glycerol + phosphate  (cytosol)
   MetaNetX MNXR28696

68. anteisoheptadecanoyl-UDP-glucosyltransferase (monoglucosyl)
   1,2-Dianteisoheptadecanoyl-sn-glycerol + UDPglucose <=> H+ + Monoglucosyl-1,2 dianteisoheptadecanoylglycerol + UDP  (cytosol)
   MetaNetX MNXR80529

69. anteisoheptadecanoyl-UDP-glucosyltransferase (diglucosyl)
   Monoglucosyl-1,2 dianteisoheptadecanoylglycerol + UDPglucose <=> Diglucosyl-1,2 dianteisoheptadecanoylglycerol + H+ + UDP  (cytosol)
   MetaNetX MNXR80520

70. anteisoheptadecanoyl-Diacylglycerol kinase, EC 2.7.1.107
   1,2-Dianteisoheptadecanoyl-sn-glycerol + ATP => ADP + H+ + 1,2-dianteisoheptadecanoyl-sn-glycerol 3-phosphate (14-methyl-hexadecanoyl, anteiso-C17)  (cytosol)
   Genes: OI5_RS08725
   MetaNetX MNXR28711

71. isotetradecanoyl-glycerol-3-phosphate O-acyltransferase, EC 2.3.1.15
   Glycerol 3-phosphate + H+ + fa1coa,Iso-C14:0 CoA Isotetradecanoyl-CoA => 1-isotetradecanoyl-sn-glycerol 3-phosphate (12-methyl-tridecanoyl, iso-C14) + CoA  (cytosol)
   Genes: OI5_RS12670 and OI5_RS15025
   MetaNetX MNXR28664

72. isotetradecanoyl-1-acylglycerol-3-phosphate O-acyltransferase, EC 2.3.1.51
   1-isotetradecanoyl-sn-glycerol 3-phosphate (12-methyl-tridecanoyl, iso-C14) + fa1coa,Iso-C14:0 CoA Isotetradecanoyl-CoA => CoA + H+ + 1,2-diisotetradecanoyl-sn-glycerol 3-phosphate (12-methyl-tridecanoyl, iso-C14)  (cytosol)
   Genes: OI5_RS10720
   MetaNetX MNXR28673

73. isotetradecanoyl-phosphatidate cytidylyltransferase, EC 2.7.7.41
   CTP + H+ + 1,2-diisotetradecanoyl-sn-glycerol 3-phosphate (12-methyl-tridecanoyl, iso-C14) => CDP-1,2-diisotetradecanoylglycerol (12-methyl-tridecanoyl, iso-C14) + Diphosphate  (cytosol)
   Genes: OI5_RS07780
   MetaNetX MNXR80503

74. isotetradecanoyl-CDPdiacylglycerolsn-glycerol-3-phosphate 3-phosphatidyltransferase, EC 2.7.8.5
   CDP-1,2-diisotetradecanoylglycerol (12-methyl-tridecanoyl, iso-C14) + Glycerol 3-phosphate => CMP + H+ + Phosphatidylglycerophosphate (12-methyltridecanoyl, iso-C14)  (cytosol)
   Genes: OI5_RS13780 or OI5_RS11570
   MetaNetX MNXR28718

75. isopentadecanoyl-glycerol-3-phosphate O-acyltransferase, EC 2.3.1.15
   Glycerol 3-phosphate + H+ + fa3coa,Iso-C15:0 CoA Isopentadecanoyl-CoA => 1-isopentadecanoyl-sn-glycerol 3-phosphate (13-methyl-tetradecanoyl, iso-C15) + CoA  (cytosol)
   Genes: OI5_RS15025 and OI5_RS12670
   MetaNetX MNXR28665

76. isopentadecanoyl-1-acylglycerol-3-phosphate O-acyltransferase, EC 2.3.1.51
   1-isopentadecanoyl-sn-glycerol 3-phosphate (13-methyl-tetradecanoyl, iso-C15) + fa3coa,Iso-C15:0 CoA Isopentadecanoyl-CoA => CoA + H+ + 1,2-diisopentadecanoyl-sn-glycerol 3-phosphate (13-methyl-tetradecanoyl, iso-C15)  (cytosol)
   Genes: OI5_RS10720
   MetaNetX MNXR28674

77. isopentadecanoyl-phosphatidate cytidylyltransferase, EC 2.7.7.41
   CTP + H+ + 1,2-diisopentadecanoyl-sn-glycerol 3-phosphate (13-methyl-tetradecanoyl, iso-C15) => CDP-1,2-diisopentadecanoylglycerol (13-methyl-tetradecanoyl, iso-C15) + Diphosphate  (cytosol)
   Genes: OI5_RS07780
   MetaNetX MNXR80504

78. isopentadecanoyl-CDPdiacylglycerolsn-glycerol-3-phosphate 3-phosphatidyltransferase, EC 2.7.8.5
   CDP-1,2-diisopentadecanoylglycerol (13-methyl-tetradecanoyl, iso-C15) + Glycerol 3-phosphate => CMP + H+ + Phosphatidylglycerophosphate (13-methyltetradecanoyl, iso-C15)  (cytosol)
   Genes: OI5_RS11570 or OI5_RS13780
   MetaNetX MNXR28719

79. isohexadecanoyl-glycerol-3-phosphate O-acyltransferase, EC 2.3.1.15
   Glycerol 3-phosphate + H+ + fa6coa,Iso-C16:0 CoA Isohexadecanoyl-CoA => 1-isohexadecanoyl-sn-glycerol 3-phosphate (14-methyl-pentadecanoyl, iso-C16) + CoA  (cytosol)
   Genes: OI5_RS15025 and OI5_RS12670
   MetaNetX MNXR28667

80. isohexadecanoyl-1-acylglycerol-3-phosphate O-acyltransferase, EC 2.3.1.51
   1-isohexadecanoyl-sn-glycerol 3-phosphate (14-methyl-pentadecanoyl, iso-C16) + fa6coa,Iso-C16:0 CoA Isohexadecanoyl-CoA => CoA + H+ + 1,2-diisohexadecanoyl-sn-glycerol 3-phosphate (14-methyl-pentadecanoyl, iso-C16)  (cytosol)
   Genes: OI5_RS10720
   MetaNetX MNXR28676

81. isohexadecanoyl-phosphatidate cytidylyltransferase, EC 2.7.7.41
   CTP + H+ + 1,2-diisohexadecanoyl-sn-glycerol 3-phosphate (14-methyl-pentadecanoyl, iso-C16) => CDP-1,2-diisohexadecanoylglycerol (14-methyl-pentadecanoyl, iso-C16) + Diphosphate  (cytosol)
   Genes: OI5_RS07780
   MetaNetX MNXR80506

82. isohexadecanoyl-CDPdiacylglycerolsn-glycerol-3-phosphate 3-phosphatidyltransferase, EC 2.7.8.5
   CDP-1,2-diisohexadecanoylglycerol (14-methyl-pentadecanoyl, iso-C16) + Glycerol 3-phosphate => CMP + H+ + Phosphatidylglycerophosphate (14-methylpentadecanoyl, iso-C16)  (cytosol)
   Genes: OI5_RS13780 or OI5_RS11570
   MetaNetX MNXR28721

83. isoheptadecanoyl-glycerol-3-phosphate O-acyltransferase, EC 2.3.1.15
   Glycerol 3-phosphate + fa11coa, Iso-C17:0 CoA Isoheptadecanoyl-CoA => 1-isoheptadecanoyl-sn-glycerol 3-phosphate (15-methyl-hexadecanoyl, iso-C17) + CoA  (cytosol)
   Genes: OI5_RS12670 and OI5_RS15025
   MetaNetX MNXR28662

84. isoheptadecanoyl-1-acylglycerol-3-phosphate O-acyltransferase, EC 2.3.1.51
   1-isoheptadecanoyl-sn-glycerol 3-phosphate (15-methyl-hexadecanoyl, iso-C17) + fa11coa, Iso-C17:0 CoA Isoheptadecanoyl-CoA => CoA + 1,2-diisoheptadecanoyl-sn-glycerol 3-phosphate (15-methyl-hexadecanoyl, iso-C17)  (cytosol)
   Genes: OI5_RS10720
   MetaNetX MNXR28672

85. isoheptadecanoyl-phosphatidate cytidylyltransferase, EC 2.7.7.41
   CTP + H+ + 1,2-diisoheptadecanoyl-sn-glycerol 3-phosphate (15-methyl-hexadecanoyl, iso-C17) => CDP-1,2-diisoheptadecanoylglycerol (15-methyl-hexadecanoyl, iso-C17) + Diphosphate  (cytosol)
   Genes: OI5_RS07780
   MetaNetX MNXR80501

86. isoheptadecanoyl-CDPdiacylglycerolsn-glycerol-3-phosphate 3-phosphatidyltransferase, EC 2.7.8.5
   CDP-1,2-diisoheptadecanoylglycerol (15-methyl-hexadecanoyl, iso-C17) + Glycerol 3-phosphate => CMP + H+ + Phosphatidylglycerophosphate (15-methyl-hexadecanoyl, iso-C17)  (cytosol)
   Genes: OI5_RS13780 or OI5_RS11570
   MetaNetX MNXR28716

87. isoheptadecanoyl-Phosphatidylglycerophosphate phosphohydrolase, EC 3.1.3.27
   H2O + Phosphatidylglycerophosphate (15-methyl-hexadecanoyl, iso-C17) => Phosphatidylglycerol (15-methyl-hexadecanoyl, iso-C17) + phosphate  (cytosol)
   MetaNetX MNXR28722

88. isoheptadecanoyl-CDPdiacylglycerol-serine O-phosphatidyltransferase, EC 2.7.8.8
   CDP-1,2-diisoheptadecanoylglycerol (15-methyl-hexadecanoyl, iso-C17) + L-serine => CMP + H+ + Phosphatidylserine (15-methyl-hexadecanoyl, iso-C17)  (cytosol)
   MetaNetX MNXR28683

89. isoheptadecanoyl-phosphatidylserine decarboxylase, EC 4.1.1.65
   H+ + Phosphatidylserine (15-methyl-hexadecanoyl, iso-C17) => CO2 + Phosphatidylethanolamine (15-methyl-hexadecanoyl, iso-C17)  (cytosol)
   MetaNetX MNXR28689

90. isoheptadecanoyl-phosphatidic acid phosphatase, EC 3.1.3.4
   H2O + 1,2-diisoheptadecanoyl-sn-glycerol 3-phosphate (15-methyl-hexadecanoyl, iso-C17) => 1,2-Diisoheptadecanoyl-sn-glycerol + phosphate  (cytosol)
   MetaNetX MNXR28695

91. isoheptadecanoyl-Diacylglycerol kinase, EC 2.7.1.107
   1,2-Diisoheptadecanoyl-sn-glycerol + ATP => ADP + H+ + 1,2-diisoheptadecanoyl-sn-glycerol 3-phosphate (15-methyl-hexadecanoyl, iso-C17)  (cytosol)
   Genes: OI5_RS08725
   MetaNetX MNXR28710

92. glycerol-3-phosphate cytidylyltransferase, EC 2.7.7.39
   CTP + Glycerol 3-phosphate + H+ => CDPglycerol + Diphosphate  (cytosol)
   MetaNetX MNXR99874

93. Glycerol-3-Phosphate Dehydrogenase (NAD), EC 1.1.1.94
   Glycerol 3-phosphate + NAD+ <=> Dihydroxyacetone phosphate + H+ + NADH  (cytosol)
   Genes: OI5_RS08875 or OI5_RS19490
   MetaNetX MNXR2438

94. glycerol-3-phosphate dehydrogenase (NADP), EC 1.1.1.94
   Glycerol 3-phosphate + NADP+ => Dihydroxyacetone phosphate + H+ + NADPH  (cytosol)
   Genes: OI5_RS19490 or OI5_RS08875
   Rhea 11099; KEGG R00844; MetaNetX MNXR99877

95. glycerol 3 phosphate oxidase, EC 1.1.3.21
   Glycerol 3-phosphate + O2 => Dihydroxyacetone phosphate + Hydrogen peroxide  (cytosol)
   Genes: OI5_RS13765
   MetaNetX MNXR14674

96. Phosphatidylserine syntase (n-C18:0), EC 2.7.8.8
   CDP-1,2-dioctadecanoylglycerol + L-serine => CMP + H+ + phosphatidylserine (dioctadecanoyl, n-C18:0)  (cytosol)
   MetaNetX MNXR69817

97. Phosphatidylserine decarboxylase (n-C18:0), EC 4.1.1.65
   H+ + phosphatidylserine (dioctadecanoyl, n-C18:0) => CO2 + phosphatidylethanolamine (dioctadecanoyl, n-C18:0)  (cytosol)
   MetaNetX MNXR69806

98. apolipoprotein N acyl transferase, EC 2.3.1.-
   Acetyl-CoA + H2O + 2,3,4,5-Tetrahydrodipicolinate <=> N Acetyl L 2 amino 6 oxopimelate + CoA  (cytosol)
   Genes: 1138896.3.2684.peg
   MetaNetX MNXR7835

99. diacylglycerol kinase (n-C12:0), EC 2.7.1.107
   1,2-Diacyl-sn-glycerol (didodecanoyl, n-C12:0) + ATP => ADP + H+ + 1,2-didodecanoyl-sn-glycerol 3-phosphate  (cytosol)
   Genes: OI5_RS08725
   MetaNetX MNXR94179

100. diacylglycerol kinase (n-C14:0), EC 2.7.1.107
   1,2-Diacyl-sn-glycerol (ditetradecanoyl, n-C14:0) + ATP => ADP + H+ + 1,2-ditetradecanoyl-sn-glycerol 3-phosphate  (cytosol)
   Genes: OI5_RS08725
   MetaNetX MNXR94180

101. diacylglycerol kinase (n-C14:1), EC 2.7.1.107
   1,2-Diacyl-sn-glycerol (ditetradec-7-enoyl, n-C14:1) + ATP => ADP + H+ + 1,2-ditetradec-7-enoyl-sn-glycerol 3-phosphate  (cytosol)
   Genes: OI5_RS08725
   MetaNetX MNXR94181

102. diacylglycerol kinase (n-C16:0), EC 2.7.1.107
   1,2-Diacyl-sn-glycerol (dihexadecanoyl, n-C16:0) + ATP => ADP + H+ + 1,2-dihexadecanoyl-sn-glycerol 3-phosphate  (cytosol)
   Genes: OI5_RS08725
   MetaNetX MNXR82117

103. diacylglycerol kinase (n-C16:1), EC 2.7.1.107
   1,2-Diacyl-sn-glycerol (dihexadec-9-enoyl, n-C16:1) + ATP => ADP + H+ + 1,2-dihexadec-9-enoyl-sn-glycerol 3-phosphate  (cytosol)
   Genes: OI5_RS08725
   MetaNetX MNXR94182

104. diacylglycerol kinase (n-C18:0), EC 2.7.1.107
   1,2-Diacyl-sn-glycerol (dioctadecanoyl, n-C18:0) + ATP => ADP + H+ + 1,2-dioctadecanoyl-sn-glycerol 3-phosphate  (cytosol)
   Genes: OI5_RS08725
   MetaNetX MNXR94183

105. diacylglycerol kinase (n-C18:1), EC 2.7.1.107
   1,2-Diacyl-sn-glycerol (dioctadec-11-enoyl, n-C18:1) + ATP => ADP + H+ + 1,2-dioctadec-11-enoyl-sn-glycerol 3-phosphate  (cytosol)
   Genes: OI5_RS08725
   MetaNetX MNXR94184

106. Glycerophosphodiester Phosphodiesterase (Glycerophosphocholine), EC 3.1.4.2, 3.1.4.46
   sn-Glycero-3-phosphocholine + H2O => Choline + Glycerol 3-phosphate + H+  (cytosol)
   Genes: OI5_RS16415 or OI5_RS08065
   Rhea 16064; KEGG R01030; MetaNetX MNXR100410

107. Glycerophosphodiester phosphodiesterase (Glycerophosphoethanolamine), EC 3.1.4.46
   sn-Glycero-3-phosphoethanolamine + H2O => Ethanolamine + Glycerol 3-phosphate + H+  (cytosol)
   Genes: OI5_RS16415 or OI5_RS08065
   MetaNetX MNXR2803

108. Glycerophosphodiester phosphodiesterase (Glycerophosphoglycerol), EC 3.1.4.46
   Glycerophosphoglycerol + H2O => Glycerol 3-phosphate + Glycerol + H+  (cytosol)
   Genes: OI5_RS16415 or OI5_RS08065
   MetaNetX MNXR69183

109. anteisopentadecanoyl-Diacylglycerol kinase, EC 2.7.1.107
   1,2-Dianteisopentadecanoyl-sn-glycerol + ATP => ADP + H+ + 1,2-dianteisopentadecanoyl-sn-glycerol 3-phosphate (12-methyl-tetradecanoyl, anteiso-C15)  (cytosol)
   Genes: OI5_RS08725
   MetaNetX MNXR28714

110. isohexadecanoyl-Diacylglycerol kinase, EC 2.7.1.107
   1,2-Diisohexadecanoyl-sn-glycerol + ATP => ADP + H+ + 1,2-diisohexadecanoyl-sn-glycerol 3-phosphate (14-methyl-pentadecanoyl, iso-C16)  (cytosol)
   Genes: OI5_RS08725
   MetaNetX MNXR28715

111. isopentadecanoyl-Diacylglycerol kinase, EC 2.7.1.107
   1,2-Diisopentadecanoyl-sn-glycerol + ATP => ADP + H+ + 1,2-diisopentadecanoyl-sn-glycerol 3-phosphate (13-methyl-tetradecanoyl, iso-C15)  (cytosol)
   Genes: OI5_RS08725
   MetaNetX MNXR28713

112. isotetradecanoyl-Diacylglycerol kinase, EC 2.7.1.107
   1,2-Diisotetradecanoyl-sn-glycerol + ATP => ADP + H+ + 1,2-diisotetradecanoyl-sn-glycerol 3-phosphate (12-methyl-tridecanoyl, iso-C14)  (cytosol)
   Genes: OI5_RS08725
   MetaNetX MNXR28712